Rhodopseudomonas_palustris_CGA009_SEED_model (yms-xjtu/gsmmv1): Benzoate degradation
Organism: Rhodopseudomonas palustris CGA009
27 reactions and 8 genes.
The model file names no subsystems; reactions are grouped by the subsystem or pathway that their identifiers have in BiGG, VMH, KEGG or MetaCyc, so a group may be only a fragment of its pathway.

- NADP + (S)-3-Hydroxybutyryl-CoA <-> NADPH + H+ + Acetoacetyl-CoA in the cytosol_0. (S)-3-Hydroxybutanoyl-CoA:NADP+ oxidoreductase (EC 1.1.1.157), encoded by TX73_RS24275 or TX73_RS24275.
- H+ + 4-Carboxymuconolactone -> CO2 + 3-oxoadipate-enol-lactone in the cytosol_0. 4-Carboxymuconolactone carboxy-lyase (EC 4.1.1.44), encoded by (TX73_RS24545 or TX73_RS24235 or TX73_RS06690) or TX73_RS14745.
- O2 + Hydroxyquinol -> 2 H+ + 3-Hydroxy-cis,cis-muconate in the cytosol_0. Benzene-1,2,4-triol:oxygen 1,2-oxidoreductase (decyclizing) (EC 1.13.11.37), encoded by TX73_RS10950.
- 2-Hydroxymuconate <-> 4-Oxalocrotonate in the cytosol_0. 4-oxalocrotonate tautomerase (EC 5.3.2.-, 5.3.2.6), encoded by TX73_RS21180 or TX73_RS16175.
- 4-Carboxy-4-hydroxy-2-oxoadipate <-> Pyruvate + Oxaloacetate in the cytosol_0. 4-Hydroxy-4-carboxymethyl-2-oxoglutarate pyruvate-lyase (EC 4.1.3.17), encoded by unknown gene.
- O2 + Catechol -> 2 H+ + cis,cis-Muconate in the cytosol_0. Catechol:oxygen 1,2-oxidoreductase(decyclizing) (EC 1.13.11.1), encoded by unknown gene.
- H+ + cis,cis-Muconate <-> (+)-Muconolactone in the cytosol_0. 2,5-Dihydro-5-oxofuran-2-acetate lyase (decyclizing) (EC 5.5.1.1), encoded by unknown gene.
- NADPH + O2 + H+ + 4-Hydroxybenzoate -> H2O + NADP + Protocatechuate in the cytosol_0. 4-hydroxybenzoate,NADH:oxygen oxidoreductase (3-hydroxylating) (EC 1.14.13.2, 1.14.13.33), encoded by unknown gene.
- O2 + Protocatechuate -> H+ + 4-Carboxy-2-hydroxymuconate semialdehyde in the cytosol_0. Protocatechuate:oxygen 4,5-oxidoreductase (decyclizing) (EC 1.13.11.8), encoded by unknown gene.
- 4-Carboxy-2-hydroxymuconate semialdehyde -> 2-Hydroxy-2-hydropyrone-4,6-dicarboxylate in the cytosol_0. 2-Hydroxy-2-hydropyrone-4,6-dicarboxylate lyase (decyclizing) (EC 5.5.1.1), encoded by unknown gene.
- NAD + 2-Hydroxy-2-hydropyrone-4,6-dicarboxylate <-> NADH + H+ + 2-Pyrone-4,6-dicarboxylate in the cytosol_0. 2-Hydroxy-2-hydropyrone-4,6-dicarboxylate:NAD+ 6-oxidoreductase (EC 1.1.1.312, 1.2.1.45), encoded by unknown gene.
- ATP + CoA + 4-Hydroxybenzoate -> PPi + AMP + 4-Hydroxybenzoyl-CoA in the cytosol_0. 4-Hydroxybenzoate:CoA ligase (AMP-forming) (EC 6.2.1.27), encoded by unknown gene.
- 4-Hydroxybenzoyl-CoA + AH2 <-> Benzoyl-CoA + H2O + A in the cytosol_0. benzoyl CoA acceptor oxidoreductase (EC 1.3.7.9), encoded by unknown gene.
- 2 ATP + Benzoyl-CoA + 2 H2O + AH2 <-> Cyclohexa-1,5-dienecarbonyl-CoA + 2 Phosphate + A + 2 ADP in the cytosol_0. Cyclohexa-1,5-diene-1-carbonyl-CoA:acceptor (EC 1.3.7.8), encoded by unknown gene.
- ATP + CoA + Benzoate -> PPi + AMP + H+ + Benzoyl-CoA in the cytosol_0. Benzoate:CoA ligase (AMP-forming) (EC 6.2.1.25), encoded by unknown gene.
- 4-Carboxy-4-hydroxy-2-oxoadipate <-> H2O + 4-Oxalomesaconate in the cytosol_0. 2-Hydroxy-4-oxobutane-1,2,4-tricarboxylate 2,3-hydro-lyase (EC 4.2.1.83), encoded by unknown gene.
- 4-Oxalomesaconate <-> 4-Carboxy-2-hydroxyhexa-2,4-dienedioate in the cytosol_0. rxn07630 (EC 5.3.3.10), encoded by unknown gene.
- H+ + 4-Carboxy-2-hydroxyhexa-2,4-dienedioate -> H2O + 2-Pyrone-4,6-dicarboxylate in the cytosol_0. 2-Pyrone-4,6-dicarboxylate lactonohydrolase (EC 3.1.1.57), encoded by unknown gene.
- Glutaconyl-1-CoA + AH2 -> A + Glutaryl-CoA in the cytosol_0. Glutaryl-CoA:(acceptor) 2,3-oxidoreductase (EC 1.3.99.32, 1.3.99.7), encoded by unknown gene.
- CoA + 3-Ketopimelyl-CoA <-> Acetyl-CoA + Glutaryl-CoA in the cytosol_0. dicarboxylate 3oxoacyl-coa thiolase (c7:0) (EC 2.3.1.-), encoded by unknown gene.
- H2O + Cyclohex-1-ene-1-carboxyl-CoA <-> 2-Hydroxycyclohexane-1-carboxyl-CoA in the cytosol_0. rxn03879 (EC 4.2.1.-), encoded by unknown gene.
- NAD + 2-Hydroxycyclohexane-1-carboxyl-CoA <-> NADH + H+ + 2-Oxocyclohexane-1-carbonyl-CoA in the cytosol_0. rxn03864 (EC 1.1.1.-), encoded by unknown gene.
- H2O + 2-Oxocyclohexane-1-carbonyl-CoA -> 2 H+ + Pimeloyl-CoA in the cytosol_0. rxn03871 (EC 3.1.2.-), encoded by unknown gene.
- NAD + Pimeloyl-CoA <-> NADH + 6-Carboxyhex-2-enoyl-CoA in the cytosol_0. pimeloyl-CoA:NAD+ oxidoreductase (EC 1.3.1.62), encoded by unknown gene.
- H2O + 6-Carboxyhex-2-enoyl-CoA <-> 3-Hydroxypimelyl-CoA in the cytosol_0. dicarboxylate enoyl-coa hydratase (c7:0) (EC 4.2.1.-), encoded by unknown gene.
- NAD + 3-Hydroxypimelyl-CoA <-> NADH + H+ + 3-Ketopimelyl-CoA in the cytosol_0. 3-hydroxypimeloyl-CoA:NAD+ oxidoreductase (EC 1.1.1.259), encoded by unknown gene.
- Cyclohex-1-ene-1-carboxyl-CoA -> 2 H+ + Cyclohexa-1,5-dienecarbonyl-CoA in the cytosol_0. R09252, encoded by unknown gene.

Genes: TX73_RS24275, TX73_RS24545, TX73_RS24235, TX73_RS06690, TX73_RS14745, TX73_RS10950, TX73_RS21180, TX73_RS16175